GCA_000018045.1 (dienerlab/2026_strain_course): adenosine deoxyribonucleotides de novo biosynthesis II
Organism: an organism or community that the file does not name
21 reactions and 7 genes.

- ATP + 2'-Deoxy-5-hydroxymethylcytidine-5'-diphosphate ⇌ ADP + 2'-Deoxy-5-hydroxymethylcytidine-5'-triphosphate in the cytosol. ATP:2'-deoxy-5-hydroxymethylcytidine-5'-diphosphate phosphotransferase (EC 2.7.4.6), encoded by CP000822_1_221 or CP000822_1_2217.
- ATP + UDP ⇌ ADP + UTP in the cytosol. ATP:UDP phosphotransferase (EC 2.7.4.6), encoded by CP000822_1_221 or CP000822_1_2217.
- H+ + UTP + Formate → H2O + CO2 + dUTP in the cytosol. Anaerobic Uridine desoxribonucleotide-triphosphate reductase (EC 1.1.98.6), encoded by CP000822_1_2980.
- ATP + dUDP ⇌ ADP + dUTP in the cytosol. ATP:dUDP phosphotransferase (EC 2.7.4.6), encoded by CP000822_1_221 or CP000822_1_2217.
- ATP + GDP ⇌ ADP + GTP in the cytosol. ATP:GDP phosphotransferase (EC 2.7.4.6), encoded by CP000822_1_221 or CP000822_1_2217.
- ATP + NDP ⇌ ADP + NTP in the cytosol. ATP:nucleoside-diphosphate phosphotransferase (EC 2.7.4.6), encoded by CP000822_1_221 or CP000822_1_2217.
- ATP + CDP ⇌ ADP + CTP in the cytosol. ATP:CDP phosphotransferase (EC 2.7.4.6), encoded by CP000822_1_221 or CP000822_1_2217.
- H+ + Formate + CTP → H2O + CO2 + dCTP in the cytosol. Anaerobic Cytosine desoxribonucleotide-triphosphate reductase (EC 1.1.98.6), encoded by CP000822_1_2980.
- ATP + dCDP ⇌ ADP + dCTP in the cytosol. ATP:dCDP phosphotransferase (EC 2.7.4.6), encoded by CP000822_1_221 or CP000822_1_2217.
- ATP + IDP ⇌ ADP + ITP in the cytosol. ATP:IDP phosphotransferase (EC 2.7.4.6), encoded by CP000822_1_221 or CP000822_1_2217.
- ATP + dTDP ⇌ ADP + TTP in the cytosol. ATP:dTDP phosphotransferase (EC 2.7.4.6), encoded by CP000822_1_221 or CP000822_1_2217.
- ATP + dIDP ⇌ ADP + dITP in the cytosol. ATP:dIDP phosphotransferase (EC 2.7.4.6), encoded by CP000822_1_221 or CP000822_1_2217.
- H+ + ATP + Formate → H2O + CO2 + dATP in the cytosol. Anaerobic Adenosine desoxribonucleotide-triphosphate reductase (EC 1.1.98.6), encoded by CP000822_1_2980.
- ATP + dADP ⇌ ADP + dATP in the cytosol. ATP:dADP phosphotransferase (EC 2.7.4.6), encoded by CP000822_1_221 or CP000822_1_2217.
- H+ + Formate + GTP → H2O + CO2 + dGTP in the cytosol. Anaerobic Guanine desoxribonucleotide-triphosphate reductase (EC 1.1.98.6), encoded by CP000822_1_2980.
- ATP + dGDP ⇌ ADP + dGTP in the cytosol. ATP:dGDP phosphotransferase (EC 2.7.4.6), encoded by CP000822_1_221 or CP000822_1_2217.
- ADP + trdrd → H2O + dADP + trdox in the cytosol. 2'-Deoxyadenosine 5'-diphosphate:oxidized-thioredoxin 2'-oxidoreductase (EC 1.17.4.1), encoded by (CP000822_1_3352 or CP000822_1_454) and (CP000822_1_3353 or CP000822_1_453).
- H2O + trdox + 2'-Deoxyribonucleoside diphosphate ⇌ trdrd + Ribonucleoside diphosphate in the cytosol. 2'-Deoxyribonucleoside diphosphate:oxidized-thioredoxin 2'-oxidoreductase (EC 1.17.4.1), encoded by (CP000822_1_3352 or CP000822_1_454) and (CP000822_1_3353 or CP000822_1_453).
- GDP + trdrd → H2O + dGDP + trdox in the cytosol. 2'-Deoxyguanosine 5'-diphosphate:oxidized-thioredoxin 2'-oxidoreductase (EC 1.17.4.1), encoded by (CP000822_1_3352 or CP000822_1_454) and (CP000822_1_3353 or CP000822_1_453).
- UDP + trdrd → H2O + dUDP + trdox in the cytosol. 2'-Deoxyuridine 5'-diphosphate:oxidized-thioredoxin 2'-oxidoreductase (EC 1.17.4.1), encoded by (CP000822_1_3352 or CP000822_1_454) and (CP000822_1_3353 or CP000822_1_453).
- CDP + trdrd → H2O + dCDP + trdox in the cytosol. 2'-Deoxycytidine diphosphate:oxidized-thioredoxin 2'-oxidoreductase (EC 1.17.4.1), encoded by (CP000822_1_3352 or CP000822_1_454) and (CP000822_1_3353 or CP000822_1_453).

Genes: CP000822_1_221, CP000822_1_2217, CP000822_1_3352, CP000822_1_454, CP000822_1_3353, CP000822_1_453, CP000822_1_2980